Pyrimidine catabolism in Haemophilus influenzae 7P49H1
Subsystem of AGORA2 Haemophilus influenzae 7P49H1, a genome-scale metabolic model of Haemophilus influenzae 7P49H1, version 2.01. It holds 11 reactions and 6 genes.
Reactions are grouped by the subsystem they have in other AGORA2 strains.

1. Cytosine Deaminase, EC 3.5.4.1
   cytosine + H2O + H+ → Ammonium + uracil  (cytoplasm)
   Genes: CGSHI7P49H1_RS08075

2. Pyrimidine-Nucleoside Phosphorylase (Uracil), EC 2.4.2.2, 2.4.2.3
   phosphate + Uridine ⇌ alpha-D-Ribose 1-phosphate + uracil  (cytoplasm)
   Genes: CGSHI7P49H1_RS05760

3. DUTP Diphosphatase, EC 3.6.1.-, 3.6.1.23, 3.6.1.9
   dUTP + H2O → dUMP + H+ + Diphosphate  (cytoplasm)
   Genes: CGSHI7P49H1_RS07495

4. 5-Nucleotidase (dUMP), EC 3.1.3.5, 3.1.3.89
   dUMP + H2O → Deoxyuridine + phosphate  (cytoplasm)
   Genes: CGSHI7P49H1_RS00775 or CGSHI7P49H1_RS01750

5. 5-Methylcytosine aminohydrolase, EC 3.5.4.1
   5-Methylcytosine + H2O + H+ → Ammonium + Thymine  (cytoplasm)
   Genes: CGSHI7P49H1_RS08075

6. 5-Nucleotidase (UMP), EC 3.1.3.5
   H2O + UMP → phosphate + Uridine  (cytoplasm)
   Genes: CGSHI7P49H1_RS00775

7. 5-Nucleotidase (dCMP), EC 3.1.3.5, 3.1.3.89
   dCMP + H2O → Deoxycytidine + phosphate  (cytoplasm)
   Genes: CGSHI7P49H1_RS00775

8. Deoxycytidine Deaminase, EC 3.5.4.5
   Deoxycytidine + H2O + H+ → Deoxyuridine + Ammonium  (cytoplasm)
   Genes: CGSHI7P49H1_RS03660

9. 5-Nucleotidase (CMP), EC 3.1.3.5, 3.1.3.91
   CMP + H2O → Cytidine + phosphate  (cytoplasm)
   Genes: CGSHI7P49H1_RS00775

10. Cytidine Deaminase, EC 3.5.4.5
   Cytidine + H2O + H+ → Ammonium + Uridine  (cytoplasm)
   Genes: CGSHI7P49H1_RS03660

11. 5-Nucleotidase (dTMP), EC 3.1.3.35, 3.1.3.5, 3.1.3.89
   dTMP + H2O → phosphate + Thymidine  (cytoplasm)
   Genes: CGSHI7P49H1_RS00775